A KEGG organism pathway
Organism: Proteus sp. NMG38-2 (Prokaryotes > Bacteria > Enterobacteria > Proteus)
Genes are placed on KEGG's reference pathway by orthology. The organism may not use every step.
Only part of this genome's gene assignments is listed here.

[Reactions]
* Acetaldehyde => Acetyl-CoA. Acetaldehyde + CoA + NAD+ <=> Acetyl-CoA + NADH + H+ (R00228, EC 1.2.1.10). Catalysed by acetaldehyde dehydrogenase / alcohol dehydrogenase: adhE (LG402_11255).
* 4-Hydroxyphenylacetate => 3,4-Dihydroxyphenylacetate. 4-Hydroxyphenylacetate + Oxygen + NADH + H+ <=> 3,4-Dihydroxyphenylacetate + NAD+ + H2O (R02698, EC 1.14.14.9). Catalysed by flavin reductase (NADH): hpaC (LG402_04425).
* 1-Hydroxymethylnaphthalene => 1-Naphthaldehyde. 1-Hydroxymethylnaphthalene + NAD+ <=> 1-Naphthaldehyde + NADH + H+ (R06917, EC 1.1.1.1). Catalysed by acetaldehyde dehydrogenase / alcohol dehydrogenase: adhE.
* (2-Naphthyl)methanol => 2-Naphthaldehyde. (2-Naphthyl)methanol + NAD+ <=> 2-Naphthaldehyde + NADH + H+ (R06927, EC 1.1.1.1). Catalysed by acetaldehyde dehydrogenase / alcohol dehydrogenase: adhE.

Name of this pathway: Degradation of aromatic compounds - Proteus sp. NMG38-2
KEGG pathway pron01220
Class: Pathway map
